One subsystem of Model Exported from COBRA Toolbox (emilpaulitz/PCM), a genome-scale metabolic model of an organism or community that the file does not name: 17 reactions and 1 gene.

- (R)-Methylmalonyl-CoA → (S)-Methylmalonyl-CoA in the chloroplast. methylmalonyl-CoA epimerase, no gene assigned. Evidence and GPR from Uniprot or BRENDA
- [FA0705] CoA 2:0 [Acetyl coenzyme A] + Propanoyl-CoA → 2-Methylacetoacetyl-CoA + CoA in the chloroplast. acetyl-CoA:propanoyl-CoA 2-C-acetyltransferase;, no gene assigned. Evidence and GPR from Uniprot or BRENDA
- 2-Methylacetoacetyl-CoA + CoA → [FA0705] CoA 2:0 [Acetyl coenzyme A] + Propanoyl-CoA in the chloroplast. acetyl-CoA:propanoyl-CoA 2-C-acetyltransferase; (reversible), no gene assigned. Evidence and GPR from Uniprot or BRENDA
- H2O, water + [FA0705] CoA 2:0 [Acetyl coenzyme A] + Acetoacetyl-CoA → (S)-3-Hydroxy-3-methylglutaryl-CoA + CoA in the chloroplast. acetyl-CoA:acetoacetyl-CoA C-acetyltransferase (thioester-hydrolysing, carboxymethyl-forming), no gene assigned. Evidence and GPR from Uniprot or BRENDA
- (S)-3-Hydroxy-3-methylglutaryl-CoA → [FA0705] CoA 2:0 [Acetyl coenzyme A] + 4 H+, proton + Acetoacetate in the chloroplast. (S)-3-hydroxy-3-methylglutaryl-CoA acetoacetate-lyase (acetyl-CoA-forming), no gene assigned. Evidence and GPR from Uniprot or BRENDA
- alpha-Ketoglutarate, 2-Oxoglutarate + H+, proton + L-Isoleucine → Glutamate + (S)-3-Methyl-2-oxopentanoic acid in the chloroplast. L-Isoleucine:2-oxoglutarate aminotransferase (EC 2.6.1.42), encoded by ATTul_0_3G44840.
- Glutamate + 4-Methyl-2-oxopentanoate → alpha-Ketoglutarate, 2-Oxoglutarate + L-Leucine in the chloroplast. L-Leucine:2-oxoglutarate aminotransferase (reversible) (EC 2.6.1.42), encoded by ATTul_0_3G44840.
- alpha-Ketoglutarate, 2-Oxoglutarate + L-Leucine → Glutamate + 4-Methyl-2-oxopentanoate in the chloroplast. L-Leucine:2-oxoglutarate aminotransferase (EC 2.6.1.42), encoded by ATTul_0_3G44840.
- Glutamate + 3-Methyl-2-oxobutanoate → alpha-Ketoglutarate, 2-Oxoglutarate + L-Valine in the chloroplast. L-Valine:2-oxoglutarate aminotransferase (reversible) (EC 2.6.1.42), encoded by ATTul_0_3G44840.
- alpha-Ketoglutarate, 2-Oxoglutarate + L-Valine → Glutamate + 3-Methyl-2-oxobutanoate in the chloroplast. L-Valine:2-oxoglutarate aminotransferase (EC 2.6.1.42), encoded by ATTul_0_3G44840.
- Glutamate + (S)-3-Methyl-2-oxopentanoic acid → alpha-Ketoglutarate, 2-Oxoglutarate + H+, proton + L-Isoleucine in the chloroplast. L-Isoleucine:2-oxoglutarate aminotransferase (reversible) (EC 2.6.1.42), encoded by ATTul_0_3G44840.
- (S)-3-Hydroxy-3-methylglutaryl-CoA → H2O, water + 3-Methylglutaconyl-CoA in the chloroplast. (S)-3-hydroxy-3-methylglutaryl-CoA hydro-lyase (trans-3-methylglutaconyl-CoA-forming), no gene assigned. Evidence and GPR from Uniprot or BRENDA
- H2O, water + 2-Methylbut-2-enoyl-CoA → (2S,3S)-3-Hydroxy-2-methylbutanoyl-CoA in the chloroplast. (2S,3S)-3-hydroxy-2-methylbutanoyl-CoA hydro-liase (reversible), no gene assigned. Evidence and GPR from Uniprot or BRENDA
- (2S,3S)-3-Hydroxy-2-methylbutanoyl-CoA → H2O, water + 2-Methylbut-2-enoyl-CoA in the chloroplast. (2S,3S)-3-hydroxy-2-methylbutanoyl-CoA hydro-liase, no gene assigned. Evidence and GPR from Uniprot or BRENDA
- H2O, water + 2-Methylprop-2-enoyl-CoA → (S)-3-Hydroxyisobutyryl-CoA in the chloroplast. (S)-3-hydroxyisobutyryl-CoA hydro-lyase, no gene assigned. Evidence and GPR from Uniprot or BRENDA
- (S)-3-Hydroxyisobutyryl-CoA → H2O, water + 2-Methylprop-2-enoyl-CoA in the chloroplast. (S)-3-hydroxyisobutyryl-CoA hydro-lyase (reversible), no gene assigned. Evidence and GPR from Uniprot or BRENDA
- H2O, water + (S)-3-Hydroxyisobutyryl-CoA → 4 H+, proton + (S)-3-Hydroxyisobutyrate + CoA in the chloroplast. (S)-3-hydroxyisobutyryl-CoA hydrolase, no gene assigned. Evidence and GPR from Uniprot or BRENDA

Subsystem: Valine, leucine and isoleucine degradation